Cardiolipin Biosynthesis CL(a-13:0/i-20:0/i-18:0/i-14:0) (SMP0048057, PW048963)

Organism: Homo sapiens
Category: Disease

Summary
Cardiolipin (CL) is an important component of the inner mitochondrial membrane where it constitutes about 20% of the total lipid composition. It is essential for the optimal function of numerous enzymes that are involved in mitochondrial energy metabolism. (Wikipedia) Cardiolipin biosynthesis occurs mainly in the mitochondria, but there also exists an alternative synthesis route for CDP-diacylglycerol that takes place in the endoplasmic reticulum. This second route may supplement this pathway. All membrane-localized enzymes are coloured dark green in the image. First, dihydroxyacetone phosphate (or glycerone phosphate) from glycolysis is used by the cytosolic enzyme glycerol-3-phosphate dehydrogenase [NAD(+)] to synthesize sn-glycerol 3-phosphate. Second, the mitochondrial outer membrane enzyme glycerol-3-phosphate acyltransferase esterifies an acyl-group to the sn-1 position of sn-glycerol 3-phosphate to form 1-acyl-sn-glycerol 3-phosphate (lysophosphatidic acid or LPA). Third, the enzyme 1-acyl-sn-glycerol-3-phosphate acyltransferase converts LPA into phosphatidic acid (PA or 1,2-diacyl-sn-glycerol 3-phosphate) by esterifying an acyl-group to the sn-2 position of the glycerol backbone. PA is then transferred to the inner mitochondrial membrane to continue cardiolipin synthesis. Fourth, magnesium-dependent phosphatidate cytidylyltransferase catalyzes the conversion of PA into CDP-diacylglycerol. Fifth, CDP-diacylglycerol--glycerol-3-phosphate 3-phosphatidyltransferase synthesizes phosphatidylglycerophosphate (PGP). Sixth, phosphatidylglycerophosphatase and protein-tyrosine phosphatase dephosphorylates PGP to form phosphatidylglycerol (PG). Last, cardiolipin synthase catalyzes the synthesis of cardiolipin by transferring a phosphatidyl group from a second CDP-diacylglycerol to PG. It requires a divalent metal cation cofactor. Newly synthesized cardiolipins undergo remodeling, a process carried out by the enzyme tafazzin. A mutated tafazzin gene disrupts this post-synthetic remodeling and causes Barth syndrome (BTHS), an X-linked human disease (PMID: 16973164). BTHS patients seem to lack acyl specificity and consequently, many potential cardiolipin species can exist (PMID: 16226238).

Proteins
Phosphatidate cytidylyltransferase 2 (CDS2, O95674); Cardiolipin synthase (CRLS1, Q9UJA2); CDP-diacylglycerol--glycerol-3-phosphate 3-phosphatidyltransferase, mitochondrial (PGS1, Q32NB8); Glycerol-3-phosphate acyltransferase 1, mitochondrial (GPAM, Q9HCL2); Glycerol-3-phosphate dehydrogenase [NAD(+)], cytoplasmic (GPD1, P21695); Phosphatidylglycerophosphatase and protein-tyrosine phosphatase 1 (PTPMT1, Q8WUK0); 1-acyl-sn-glycerol-3-phosphate acyltransferase epsilon (AGPAT5, Q9NUQ2)

Metabolites
Anteisotridecanoyl-CoA; CDP-DG(a-13:0/i-20:0); CDP-DG(i-18:0/i-14:0); CL(a-13:0/i-20:0/i-18:0/i-14:0); Coenzyme A; Cytidine monophosphate; Cytidine triphosphate; Dihydroxyacetone phosphate; Glycerol 3-phosphate; Hydrogen Ion; Isoeicosanoyl-CoA; LPA(a-13:0/0:0); NAD; NADH; PA(a-13:0/i-20:0); PG(a-13:0/i-20:0); PGP(a-13:0/i-20:0); Phosphate; Pyrophosphate; Water

Reactions and transport
1. NADH + Dihydroxyacetone phosphate + Hydrogen Ion => NAD + Glycerol 3-phosphate; enzyme: Glycerol-3-phosphate dehydrogenase [NAD(+)], cytoplasmic (GPD1)
2. Anteisotridecanoyl-CoA + Glycerol 3-phosphate => Coenzyme A + LPA(a-13:0/0:0); enzyme: Glycerol-3-phosphate acyltransferase 1, mitochondrial (GPAM)
3. LPA(a-13:0/0:0) + Isoeicosanoyl-CoA => Coenzyme A + PA(a-13:0/i-20:0); enzyme: 1-acyl-sn-glycerol-3-phosphate acyltransferase epsilon (AGPAT5)
4. Cytidine triphosphate + PA(a-13:0/i-20:0) => CDP-DG(a-13:0/i-20:0) + Pyrophosphate; enzyme: Phosphatidate cytidylyltransferase 2 (CDS2); EC 2.7.7.41
5. CDP-DG(a-13:0/i-20:0) + Glycerol 3-phosphate => Cytidine monophosphate + PGP(a-13:0/i-20:0); enzyme: CDP-diacylglycerol--glycerol-3-phosphate 3-phosphatidyltransferase, mitochondrial (PGS1); EC 2.7.8.5
6. Water + PGP(a-13:0/i-20:0) => PG(a-13:0/i-20:0) + Phosphate; enzyme: Phosphatidylglycerophosphatase and protein-tyrosine phosphatase 1 (PTPMT1)
7. PG(a-13:0/i-20:0) + CDP-DG(i-18:0/i-14:0) => Cytidine monophosphate + CL(a-13:0/i-20:0/i-18:0/i-14:0); enzyme: Cardiolipin synthase (CRLS1)

Linked pathways
Glycolysis via Dihydroxyacetone phosphate

References
PMID 16678169, PMID 21173190, PMID 22409430, PMID 18238778, PMID 16460752, PMID 24549054, PMID 7772607, PMID 14702039, PMID 17974005